Lysine metabolism in an organism or community that the file does not name
Subsystem of Mycoplasmatales_NWS_MAG_00008_testmultiplegenomes (TheMEMOLab/SalmonMicrobialGenomeAtlas_SMGA), a genome-scale metabolic model of an organism or community that the file does not name. It holds 6 reactions and 3 genes.

- 6-amino-2-oxohexanoic acid <-> 1-piperideine-2-carboxylate + H2O in the cytosol. 6-Amino-2-oxohexanoate cyclation, no gene assigned.
- meso-2,6-Diaminoheptanedioate + H+ -> CO2 + L-lysine in the cytosol. diaminopimelate decarboxylase (EC 4.1.1.20), encoded by Mycoplasmatales_NWS_MAG_00008__testmultiplegenomes.RAST.CDS.747.
- L-Aspartate 4-semialdehyde + Pyruvate -> 2,3-Dihydrodipicolinate + 2 H2O + H+ in the cytosol. dihydrodipicolinate synthase, encoded by Mycoplasmatales_NWS_MAG_00008__testmultiplegenomes.RAST.CDS.1378.
- L-2-Amino-6-oxopimelate -> H2O + H+ + 2,3,4,5-Tetrahydrodipicolinate in the cytosol. L-2-Amino-6-oxopimelate conversion to 2,3,4,5-Tetrahydrodipicolinate (spontaneous), no gene assigned.
- 6-amino-2-oxohexanoic acid + Hydrogen peroxide -> 5-Aminopentanoate + CO2 + H2O in the cytosol. RXN-8243.c, no gene assigned.
- H2O + N-Succinyl-LL-2,6-diaminoheptanedioate -> LL-2,6-Diaminoheptanedioate + Succinate in the cytosol. succinyl-diaminopimelate desuccinylase (EC 3.5.1.18), encoded by Mycoplasmatales_NWS_MAG_00008__testmultiplegenomes.RAST.CDS.895.